AGORA2 Campylobacter jejuni subsp jejuni LMG 23264: Glutamate metabolism
Organism: Campylobacter jejuni subsp jejuni LMG 23264
10 reactions and 12 genes.

reaction | equation | compartment | EC | gene rule | PMID
GLUHL: D-Glutamate hydro-lyase (cyclizing) | D-Glutamate ⇌ 5-Oxo-D-proline + Water | cytosol | - | CJE110_RS02110 | -
GLUR: glutamate racemase | D-Glutamate ⇌ L-glutamate | cytosol | 5.1.1.3 | 889243.3.243.peg | -
ALATA_L: L-Alanine Transaminase | 2-Oxoglutarate + L-alanine ⇌ L-glutamate + Pyruvate | cytosol | 2.6.1.2 | - | -
G1PT: ATP:L-glutamate 1-phosphotransferase | ATP + L-glutamate + proton ⇌ ADP + L-Glutamyl 1-phosphate | cytosol | - | WP_002875244.1 or CJE110_RS03945 | -
GLNS: Glutamine Synthetase | ATP + L-glutamate + Ammonium → ADP + L-glutamine + proton + hydrogenphosphate | cytosol | 6.3.1.2 | 889243.3.117_18.peg | -
GLUOX: L-Glutamate:NADP+ oxidoreductase (transaminating) | 2 L-glutamate + Nicotinamide adenine dinucleotide phosphate ⇌ 2-Oxoglutarate + L-glutamine + proton + Nicotinamide adenine dinucleotide phosphate - reduced | cytosol | 1.4.1.13 | CJE110_RS04715 and CJE110_RS04705 | -
GLUSx: glutamate synthase (NADH2) | 2-Oxoglutarate + L-glutamine + proton + Nicotinamide adenine dinucleotide - reduced → 2 L-glutamate + Nicotinamide adenine dinucleotide | cytosol | 1.4.1.13 | 889243.3.896_1.peg or 889243.3.898_2.peg | -
GLUDC: Glutamate Decarboxylase | L-glutamate + proton → 4-Aminobutanoate + Carbon dioxide | cytosol | 4.1.1.15 | WP_010891885.1 or CJE110_RS04940 | -
P5CD: 1-pyrroline-5-carboxylate dehydrogenase | 1-Pyrroline-5-carboxylate + 2 Water + Nicotinamide adenine dinucleotide → L-glutamate + proton + Nicotinamide adenine dinucleotide - reduced | cytosol | 1.5.1.12 | CJE110_RS07360 | -
PUTA3: 1-pyrroline-5-carboxylate dehydrogenase | L-Glutamate 5-semialdehyde + Water + Nicotinamide adenine dinucleotide → L-glutamate + 2 proton + Nicotinamide adenine dinucleotide - reduced | cytosol | 1.5.1.12 | CJE110_RS07360 | -